filtered-Reactions.tbl (DriesClose/Validation-PaRMMoSaHN): pyruvate fermentation to isobutanol (engineered)
Organism: an organism or community that the file does not name
36 reactions and 13 genes.

reaction | equation | compartment | EC | gene rule | PMID
Ethanol:NAD+ oxidoreductase | NAD + Ethanol <-> H+ + NADH + Acetaldehyde | cytosol | 1.1.1.1 | HFBJIN_01535 or HFBJIN_08875 or HFBJIN_11365 | -
Glycerol:NAD+ oxidoreductase | NAD + Glycerol <-> H+ + NADH + D-Glyceraldehyde | cytosol | 1.1.1.1 | HFBJIN_01535 or HFBJIN_08875 or HFBJIN_09995 or HFBJIN_11365 or HFBJIN_12605 or HFBJIN_20295 | -
Retinol:NAD+ oxidoreductase | NAD + Retinol <-> H+ + NADH + Retinal | cytosol | 1.1.1.1 | HFBJIN_01535 or HFBJIN_08875 or HFBJIN_11365 | -
Propane-1,3-diol:NAD+ 1-oxidoreductase | H+ + NADH + Propanal <-> NAD + Optal | cytosol | 1.1.1.1 | HFBJIN_01535 or HFBJIN_08875 or HFBJIN_10130 or HFBJIN_11365 | -
Phenylethylalcohol:NAD+ oxidoreductase | NAD + 2-phenylethanol <-> H+ + NADH + alpha-Tolualdehyde | cytosol | 1.1.1.1 | HFBJIN_01535 or HFBJIN_08875 or HFBJIN_11365 | -
4-Hydroxyphenylethanol:NAD+ oxidoreductase | NAD + Tyrosol <-> H+ + NADH + 4-Hydroxyphenylacetaldehyde | cytosol | 1.1.1.1 | HFBJIN_01535 or HFBJIN_08875 or HFBJIN_11365 | -
rxn03282 | NAD + 5beta-Cholestane-3alpha,7alpha,26-triol <-> H+ + NADH + 3alpha,7alpha-Dihydroxy-5beta-cholestan-26-al | cytosol | 1.1.1.1 | HFBJIN_01535 or HFBJIN_08875 or HFBJIN_11365 | -
3,4-Dihydroxyphenylethyleneglycol:NAD+ oxidoreductase | NAD + 3,4-Dihydroxyphenylethyleneglycol <-> H+ + NADH + 3,4-Dihydroxymandelaldehyde | cytosol | 1.1.1.1 | HFBJIN_01535 or HFBJIN_08875 or HFBJIN_11365 | -
3-Methylbutanol:NAD(P) oxidoreductase | NAD + Isoamyl alcohol <-> H+ + NADH + 3-Methylbutanal | cytosol | 1.1.1.1 | HFBJIN_01535 or HFBJIN_08875 or HFBJIN_11365 | -
1-hydroxymethylnaphthalene:NAD+ oxidoreductase | NAD + 1-Naphthalenemethanol <-> H+ + NADH + 1-Naphthaldehyde | cytosol | 1.1.1.1 | HFBJIN_01535 or HFBJIN_08875 or HFBJIN_11365 | -
(2-naphthyl)methanol:NAD+ oxidoreductase | NAD + (2-Naphthyl)methanol <-> H+ + NADH + 2-Naphthaldehyde | cytosol | 1.1.1.1 | HFBJIN_01535 or HFBJIN_08875 or HFBJIN_11365 | -
Trichloroethanol:NAD+ oxidoreductase | H+ + NADH + Chloral hydrate -> H2O + NAD + Trichloroethanol | cytosol | 1.1.1.1 | HFBJIN_01535 or HFBJIN_08875 or HFBJIN_11365 | -
alcophosphamide:NAD+ oxidoreductase | H+ + NADH + Aldophosphamide <-> NAD + Alcophosphamide | cytosol | 1.1.1.1 | HFBJIN_01535 or HFBJIN_08875 or HFBJIN_11365 | -
2-phenyl-1,3-propanediol monocarbamate:NAD+ oxidoreductase | NAD + 2-Phenyl-1,3-propanediol monocarbamate <-> H+ + NADH + 3-Carbamoyl-2-phenylpropionaldehyde | cytosol | 1.1.1.1 | HFBJIN_01535 or HFBJIN_08875 or HFBJIN_11365 | -
4-hydroxy-5-phenyltetrahydro-1,3-oxazin-2-one:NAD+ oxidoreductase | NAD + 4-Hydroxy-5-phenyltetrahydro-1,3-oxazin-2-one <-> H+ + NADH + 5-Phenyl-1,3-oxazinane-2,4-dione | cytosol | 1.1.1.1 | HFBJIN_01535 or HFBJIN_08875 or HFBJIN_11365 | -
trans-3-Chloro-2-propene-1-ol:NAD+ oxidoreductase | NAD + trans-3-Chloro-2-propene-1-ol <-> H+ + NADH + 3-Chloroallyl aldehyde | cytosol | 1.1.1.1 | HFBJIN_01535 or HFBJIN_08875 or HFBJIN_11365 | -
cis-3-Chloro-2-propene-1-ol:NAD+ oxidoreductase | NAD + cis-3-Chloro-2-propene-1-ol <-> H+ + NADH + cis-3-Chloroallyl aldehyde | cytosol | 1.1.1.1 | HFBJIN_01535 or HFBJIN_08875 or HFBJIN_11365 | -
(R)-2,3-Dihydroxy-3-methylbutanoate:NADP+ oxidoreductase (isomerizing) | NADP + (2R)-2,3-dihydroxy-3-methylbutanoate <-> H+ + NADPH + (2S)-2-hydroxy-2-methyl-3-oxobutanoate | cytosol | 1.1.1.86, 1.1.1.89 | HFBJIN_01285 | -
(S)-2-Acetolactate pyruvate-lyase (carboxylating) | TPP + (2S)-2-hydroxy-2-methyl-3-oxobutanoate <-> Pyruvate + 2-Hydroxyethyl-ThPP | cytosol | 2.2.1.6, 4.1.3.18 | HFBJIN_01280 or HFBJIN_13655 or HFBJIN_14845 | -
pyruvate:pyruvate acetaldehydetransferase (decarboxylating) | H+ + 2 Pyruvate -> CO2 + ALCTT | cytosol | 2.2.1.6, 4.1.3.18 | HFBJIN_01280 or HFBJIN_13655 or HFBJIN_14845 | -
2-Acetolactate pyruvate-lyase (carboxylating) | ALCTT + TPP <-> Pyruvate + 2-Hydroxyethyl-ThPP | cytosol | 2.2.1.6, 4.1.3.18 | HFBJIN_01280 or HFBJIN_13655 or HFBJIN_14845 | -
pyruvate:thiamin diphosphate acetaldehydetransferase (decarboxylating) | H+ + Pyruvate + TPP -> CO2 + 2-Hydroxyethyl-ThPP | cytosol | 2.2.1.6, 4.1.3.18 | HFBJIN_01280 or HFBJIN_13655 or HFBJIN_14845 | -
(S)-2-Aceto-2-hydroxybutanoate pyruvate-lyase (carboxylating) | 2-Hydroxyethyl-ThPP + 2-Oxobutyrate <-> TPP + 2-Aceto-2-hydroxybutanoate | cytosol | 2.2.1.6, 4.1.3.18 | HFBJIN_01280 or HFBJIN_13655 or HFBJIN_14845 | -
(S)-2-Aceto-2-hydroxybutanoate:NADP+ oxidoreductase (isomerizing) | 2-Aceto-2-hydroxybutanoate <-> (R)-3-Hydroxy-3-methyl-2-oxopentanoate | cytosol | 1.1.1.86, 1.1.1.89 | HFBJIN_01285 | -
(R)-2,3-Dihydroxy-3-methylpentanoate:NADP+ oxidoreductase (isomerizing) | NADP + 2,3-Dihydroxy-3-methylvalerate <-> H+ + NADPH + (R)-3-Hydroxy-3-methyl-2-oxopentanoate | cytosol | 1.1.1.86, 1.1.1.89 | HFBJIN_01285 | -
ketol-acid reductoisomerase (2-Acetolactate) | H+ + NADPH + 2-Aceto-2-hydroxybutanoate <-> NADP + 2,3-Dihydroxy-3-methylvalerate | cytosol | 1.1.1.86, 1.1.1.89 | HFBJIN_01285 | -
(R)-2,3-Dihydroxy-3-methylpentanoate hydro-lyase | 2,3-Dihydroxy-3-methylvalerate -> H2O + 3MOP | cytosol | 4.2.1.9 | HFBJIN_08160 or HFBJIN_20810 | -
(3S)-3-Methyl-2-oxopentanoate carboxy-lyase | H+ + 3MOP -> CO2 + 2-Methylbutanal | cytosol | 4.1.1.72 | - | -
dihydroxy-acid dehydratase (2,3-dihydroxy-3-methylpentanoate) | 2,3-Dihydroxy-3-methylvalerate -> H2O + (R)-2-Oxo-3-methylpentanoate | cytosol | 4.2.1.9 | HFBJIN_08160 or HFBJIN_20810 | -
pyruvate:2-oxobutanoate acetaldehydetransferase (decarboxylating) | H+ + Pyruvate + 2-Oxobutyrate -> CO2 + 2-Aceto-2-hydroxybutanoate | cytosol | 2.2.1.6, 4.1.3.18 | HFBJIN_01280 or HFBJIN_13655 or HFBJIN_14845 | -
pyruvate:pyruvate acetaldehydetransferase (decarboxylating) | H+ + 2 Pyruvate -> CO2 + (2S)-2-hydroxy-2-methyl-3-oxobutanoate | cytosol | 2.2.1.6, 4.1.3.18 | HFBJIN_01280 or HFBJIN_13655 or HFBJIN_14845 | -
(S)-2-Acetolactate methylmutase | (2S)-2-hydroxy-2-methyl-3-oxobutanoate <-> 2-Oxo-3-hydroxyisovalerate | cytosol | 1.1.1.86, 1.1.1.89 | HFBJIN_01285 | -
(R)-2,3-Dihydroxy-3-methylbutanoate:NADP+ oxidoreductase (isomerizing) | NADP + 2,3-Dihydroxy-isovalerate <-> H+ + NADPH + 2-Oxo-3-hydroxyisovalerate | cytosol | 1.1.1.86, 1.1.1.89 | HFBJIN_01285 | -
2,3-Dihydroxy-3-methylbutanoate:NADP+ oxidoreductase (isomerizing) | H+ + ALCTT + NADPH -> NADP + 2,3-Dihydroxy-isovalerate | cytosol | 1.1.1.86, 1.1.1.89 | HFBJIN_01285 | -
2,3-Dihydroxy-3-methylbutanoate hydro-lyase | 2,3-Dihydroxy-isovalerate -> H2O + 3-Methyl-2-oxobutanoate | cytosol | 4.2.1.9 | HFBJIN_08160 or HFBJIN_20810 | -
(R)-2,3-Dihydroxy-3-methylbutanoate hydro-lyase | (2R)-2,3-dihydroxy-3-methylbutanoate -> H2O + 3-Methyl-2-oxobutanoate | cytosol | 4.2.1.9 | HFBJIN_08160 or HFBJIN_20810 | -